Fatty acid metabolism - Tachyglossus aculeatus (Australian echidna) (part 2 of 2)
KEGG pathway tacu01212
Organism: Tachyglossus aculeatus (Australian echidna) (Eukaryotes > Animals > Mammals > Monotremata)
Projected from a reference pathway through KEGG orthologs, so not all of it need apply to this organism.
Only part of this genome's gene assignments is listed here.

beta-Oxidation (module M00087, complete in this genome)
25. Butanoyl-CoA <=> Crotonoyl-CoA. Butanoyl-CoA + FAD <=> FADH2 + Crotonoyl-CoA (R01175, EC 1.3.3.6, 1.3.8.1, 1.3.8.7). Catalysed by acyl-CoA oxidase: ACOX1, ACOX3; butyryl-CoA dehydrogenase: ACADS; acyl-CoA dehydrogenase: ACADM; short-chain 2-methylacyl-CoA dehydrogenase: ACADSB.
26. Crotonoyl-CoA <=> (S)-3-Hydroxybutanoyl-CoA. (S)-3-Hydroxybutanoyl-CoA <=> Crotonoyl-CoA + H2O (R03026, EC 4.2.1.17). Catalysed by enoyl-CoA hydratase: ECHS1; enoyl-CoA hydratase / 3-hydroxyacyl-CoA dehydrogenase / 3,2-trans-enoyl-CoA isomerase: EHHADH; enoyl-CoA hydratase / long-chain 3-hydroxyacyl-CoA dehydrogenase: HADHA.
27. (S)-3-Hydroxybutanoyl-CoA <=> Acetoacetyl-CoA. (S)-3-Hydroxybutanoyl-CoA + NAD+ <=> Acetoacetyl-CoA + NADH + H+ (R01975, EC 1.1.1.35). Catalysed by 3-hydroxyacyl-CoA dehydrogenase: HADH; enoyl-CoA hydratase / 3-hydroxyacyl-CoA dehydrogenase / 3,2-trans-enoyl-CoA isomerase: EHHADH.
28. Acetoacetyl-CoA <=> Acetyl-CoA. 2 Acetyl-CoA <=> CoA + Acetoacetyl-CoA (R00238, EC 2.3.1.16, 2.3.1.9). Catalysed by acetyl-CoA C-acetyltransferase: ACAT1, ACAT2; acetyl-CoA acyltransferase 2: ACAA2; acetyl-CoA acyltransferase: HADHB; acetyl-CoA acyltransferase 1: ACAA1.

Fatty acid elongation in mitochondria (module M00085, complete in this genome)
1. Acyl-CoA + Acetyl-CoA => 3-Oxoacyl-CoA. Acyl-CoA + Acetyl-CoA <=> CoA + 3-Oxoacyl-CoA (R00391, EC 2.3.1.16). Catalysed by acetyl-CoA acyltransferase 2: ACAA2; acetyl-CoA acyltransferase: HADHB.
2. 3-Oxoacyl-CoA => (3S)-3-Hydroxyacyl-CoA. (3S)-3-Hydroxyacyl-CoA + NAD+ <=> 3-Oxoacyl-CoA + NADH + H+ (R01778, EC 1.1.1.211, 1.1.1.35). Catalysed by 3-hydroxyacyl-CoA dehydrogenase: HADH; enoyl-CoA hydratase / long-chain 3-hydroxyacyl-CoA dehydrogenase: HADHA.
3. (3S)-3-Hydroxyacyl-CoA => trans-2,3-Dehydroacyl-CoA. (3S)-3-Hydroxyacyl-CoA <=> trans-2,3-Dehydroacyl-CoA + H2O (R02685, EC 4.2.1.17). Catalysed by enoyl-CoA hydratase: ECHS1; enoyl-CoA hydratase / long-chain 3-hydroxyacyl-CoA dehydrogenase: HADHA.
4. trans-2,3-Dehydroacyl-CoA => Acyl-CoA. Acyl-CoA + NADP+ <=> trans-2,3-Dehydroacyl-CoA + NADPH + H+ (R07162, EC 1.3.1.38). Catalysed by mitochondrial enoyl-[acyl-carrier protein] reductase / trans-2-enoyl-CoA reductase: MECR.
5. From the substrate of step 1: Butanoyl-CoA + Acetyl-CoA <=> 3-Oxohexanoyl-CoA. Reaction R01177 (ACAT1, ACAT2, ACAA2, HADHB, ACAA1), as in step 24 of module M00087.
6. 3-Oxohexanoyl-CoA <=> (S)-Hydroxyhexanoyl-CoA. Reaction R04748 (HADH, EHHADH, HADHA), as in step 23 of module M00087.
7. (S)-Hydroxyhexanoyl-CoA <=> trans-Hex-2-enoyl-CoA. Reaction R04749 (ECHS1, EHHADH, HADHA), as in step 22 of module M00087.
8. trans-Hex-2-enoyl-CoA => Hexanoyl-CoA. trans-Hex-2-enoyl-CoA + NADPH + H+ <=> Hexanoyl-CoA + NADP+ (R06985, EC 1.3.1.38). Catalysed by mitochondrial enoyl-[acyl-carrier protein] reductase / trans-2-enoyl-CoA reductase: MECR.
9. Hexanoyl-CoA + Acetyl-CoA <=> 3-Oxooctanoyl-CoA. Reaction R04747 (ACAA2, HADHB, ACAA1), as in step 20 of module M00087.
10. 3-Oxooctanoyl-CoA <=> (S)-3-Hydroxyoctanoyl-CoA. Reaction R04745 (HADH, EHHADH, HADHA), as in step 19 of module M00087.
11. (S)-3-Hydroxyoctanoyl-CoA <=> trans-Oct-2-enoyl-CoA. Reaction R04746 (ECHS1, EHHADH, HADHA), as in step 18 of module M00087.
12. trans-Oct-2-enoyl-CoA => Octanoyl-CoA. Octanoyl-CoA + NADP+ <=> trans-Oct-2-enoyl-CoA + NADPH + H+ (R03776, EC 1.3.1.38). Catalysed by mitochondrial enoyl-[acyl-carrier protein] reductase / trans-2-enoyl-CoA reductase: MECR.
13. Octanoyl-CoA + Acetyl-CoA <=> 3-Oxodecanoyl-CoA. Reaction R03778 (ACAA2, HADHB, ACAA1), as in step 16 of module M00087.
14. 3-Oxodecanoyl-CoA <=> (S)-Hydroxydecanoyl-CoA. Reaction R04743 (HADH, EHHADH, HADHA), as in step 15 of module M00087.
15. (S)-Hydroxydecanoyl-CoA <=> trans-Dec-2-enoyl-CoA. Reaction R04744 (ECHS1, EHHADH, HADHA), as in step 14 of module M00087.
16. trans-Dec-2-enoyl-CoA => Decanoyl-CoA. Decanoyl-CoA + NADP+ <=> trans-Dec-2-enoyl-CoA + NADPH + H+ (R04753, EC 1.3.1.38). Catalysed by mitochondrial enoyl-[acyl-carrier protein] reductase / trans-2-enoyl-CoA reductase: MECR.
17. Decanoyl-CoA + Acetyl-CoA <=> 3-Oxododecanoyl-CoA. Reaction R04742 (ACAA2, HADHB, ACAA1), as in step 12 of module M00087.
18. 3-Oxododecanoyl-CoA <=> (S)-3-Hydroxydodecanoyl-CoA. Reaction R04741 (HADH, EHHADH, HADHA), as in step 11 of module M00087.
19. (S)-3-Hydroxydodecanoyl-CoA <=> 2-trans-Dodecenoyl-CoA. Reaction R04170 (ECHS1, EHHADH, HADHA), as in step 10 of module M00087.
20. 2-trans-Dodecenoyl-CoA => Lauroyl-CoA. Lauroyl-CoA + NADP+ <=> 2-trans-Dodecenoyl-CoA + NADPH + H+ (R03856, EC 1.3.1.38). Catalysed by mitochondrial enoyl-[acyl-carrier protein] reductase / trans-2-enoyl-CoA reductase: MECR.
21. Lauroyl-CoA + Acetyl-CoA <=> 3-Oxotetradecanoyl-CoA. Reaction R03858 (ACAA2, HADHB, ACAA1), as in step 8 of module M00087.
22. 3-Oxotetradecanoyl-CoA <=> (S)-3-Hydroxytetradecanoyl-CoA. Reaction R04739 (HADH, EHHADH, HADHA), as in step 7 of module M00087.
23. (S)-3-Hydroxytetradecanoyl-CoA <=> trans-Tetradec-2-enoyl-CoA. Reaction R04740 (ECHS1, EHHADH, HADHA), as in step 6 of module M00087.
24. trans-Tetradec-2-enoyl-CoA => Tetradecanoyl-CoA. Tetradecanoyl-CoA + NADP+ <=> trans-Tetradec-2-enoyl-CoA + NADPH + H+ (R03989, EC 1.3.1.38). Catalysed by mitochondrial enoyl-[acyl-carrier protein] reductase / trans-2-enoyl-CoA reductase: MECR.
25. Tetradecanoyl-CoA + Acetyl-CoA <=> 3-Oxopalmitoyl-CoA. Reaction R03991 (ACAA2, HADHB, ACAA1), as in step 4 of module M00087.
26. 3-Oxopalmitoyl-CoA <=> (S)-3-Hydroxyhexadecanoyl-CoA. Reaction R04737 (HADH, EHHADH, HADHA), as in step 3 of module M00087.
27. (S)-3-Hydroxyhexadecanoyl-CoA <=> trans-Hexadec-2-enoyl-CoA. Reaction R04738 (ECHS1, EHHADH, HADHA), as in step 2 of module M00087.
28. trans-Hexadec-2-enoyl-CoA => Palmitoyl-CoA. Palmitoyl-CoA + NADP+ <=> trans-Hexadec-2-enoyl-CoA + NADPH + H+ (R01278, EC 1.3.1.38). Catalysed by mitochondrial enoyl-[acyl-carrier protein] reductase / trans-2-enoyl-CoA reductase: MECR.

beta-Oxidation, peroxisome, VLCFA (module M00861, complete in this genome)
1. (6Z,9Z,12Z,15Z,18Z,21Z)-Tetracosahexaenoyl-CoA => (2E,6Z,9Z,12Z,15Z,18Z,21Z)-Tetracosaheptaenoyl-CoA. (6Z,9Z,12Z,15Z,18Z,21Z)-Tetracosahexaenoyl-CoA + Oxygen <=> (2E,6Z,9Z,12Z,15Z,18Z,21Z)-Tetracosaheptaenoyl-CoA + Hydrogen peroxide (R07934, EC 1.3.3.6). Catalysed by acyl-CoA oxidase: ACOX1, ACOX3.
2. (2E,6Z,9Z,12Z,15Z,18Z,21Z)-Tetracosaheptaenoyl-CoA => (3R,6Z,9Z,12Z,15Z,18Z,21Z)-3-Hydroxytetracosahexaenoyl-CoA. (3R,6Z,9Z,12Z,15Z,18Z,21Z)-3-Hydroxytetracosahexaenoyl-CoA <=> (2E,6Z,9Z,12Z,15Z,18Z,21Z)-Tetracosaheptaenoyl-CoA + H2O (R07935, EC 4.2.1.119). Catalysed by (3R)-3-hydroxyacyl-CoA dehydrogenase / 3a,7a,12a-trihydroxy-5b-cholest-24-enoyl-CoA hydratase / enoyl-CoA hydratase 2: HSD17B4 (119947831).
3. (3R,6Z,9Z,12Z,15Z,18Z,21Z)-3-Hydroxytetracosahexaenoyl-CoA => (6Z,9Z,12Z,15Z,18Z,21Z)-3-Oxotetracosahexaenoyl-CoA. (3R,6Z,9Z,12Z,15Z,18Z,21Z)-3-Hydroxytetracosahexaenoyl-CoA + NAD+ <=> (6Z,9Z,12Z,15Z,18Z,21Z)-3-Oxotetracosahexaenoyl-CoA + NADH + H+ (R07936, EC 1.1.1.-). Catalysed by (3R)-3-hydroxyacyl-CoA dehydrogenase / 3a,7a,12a-trihydroxy-5b-cholest-24-enoyl-CoA hydratase / enoyl-CoA hydratase 2: HSD17B4.
4. (6Z,9Z,12Z,15Z,18Z,21Z)-3-Oxotetracosahexaenoyl-CoA => (4Z,7Z,10Z,13Z,16Z,19Z)-Docosahexaenoyl-CoA. (4Z,7Z,10Z,13Z,16Z,19Z)-Docosahexaenoyl-CoA + Acetyl-CoA <=> CoA + (6Z,9Z,12Z,15Z,18Z,21Z)-3-Oxotetracosahexaenoyl-CoA (R07937, EC 2.3.1.16, 2.3.1.176). Catalysed by acetyl-CoA acyltransferase 1: ACAA1; sterol carrier protein 2: SCP2 (119945071).
5. New starting compound: (6Z,9Z,12Z,15Z,18Z)-Tetracosapentaenoyl-CoA => (2E,6Z,9Z,12Z,15Z,18Z)-Tetracosahexaenoyl-CoA. (6Z,9Z,12Z,15Z,18Z)-Tetracosapentaenoyl-CoA + Oxygen <=> (2E,6Z,9Z,12Z,15Z,18Z)-Tetracosahexaenoyl-CoA + Hydrogen peroxide (R07950, EC 1.3.3.6). Catalysed by acyl-CoA oxidase: ACOX1, ACOX3.
6. (2E,6Z,9Z,12Z,15Z,18Z)-Tetracosahexaenoyl-CoA => (3R,6Z,9Z,12Z,15Z,18Z)-3-Hydroxytetracosapentaenoyl-CoA. (3R,6Z,9Z,12Z,15Z,18Z)-3-Hydroxytetracosapentaenoyl-CoA <=> (2E,6Z,9Z,12Z,15Z,18Z)-Tetracosahexaenoyl-CoA + H2O (R07951, EC 4.2.1.119). Catalysed by (3R)-3-hydroxyacyl-CoA dehydrogenase / 3a,7a,12a-trihydroxy-5b-cholest-24-enoyl-CoA hydratase / enoyl-CoA hydratase 2: HSD17B4.
7. (3R,6Z,9Z,12Z,15Z,18Z)-3-Hydroxytetracosapentaenoyl-CoA => (6Z,9Z,12Z,15Z,18Z)-3-Oxotetracosapentaenoyl-CoA. (3R,6Z,9Z,12Z,15Z,18Z)-3-Hydroxytetracosapentaenoyl-CoA + NAD+ <=> (6Z,9Z,12Z,15Z,18Z)-3-Oxotetracosapentaenoyl-CoA + NADH + H+ (R07952, EC 1.1.1.-). Catalysed by (3R)-3-hydroxyacyl-CoA dehydrogenase / 3a,7a,12a-trihydroxy-5b-cholest-24-enoyl-CoA hydratase / enoyl-CoA hydratase 2: HSD17B4.
8. (6Z,9Z,12Z,15Z,18Z)-3-Oxotetracosapentaenoyl-CoA => (4Z,7Z,10Z,13Z,16Z)-Docosapentaenoyl-CoA. (4Z,7Z,10Z,13Z,16Z)-Docosapentaenoyl-CoA + Acetyl-CoA <=> CoA + (6Z,9Z,12Z,15Z,18Z)-3-Oxotetracosapentaenoyl-CoA (R07953, EC 2.3.1.16, 2.3.1.176). Catalysed by acetyl-CoA acyltransferase 1: ACAA1; sterol carrier protein 2: SCP2.

Fatty acid biosynthesis, initiation (module M00082, complete in this genome)
1. Acetyl-CoA => Malonyl-CoA. ATP + Acetyl-CoA + HCO3- <=> ADP + Orthophosphate + Malonyl-CoA (R00742, EC 6.4.1.2). Catalysed by acetyl-CoA carboxylase / biotin carboxylase 1: ACACA (119939105).
2. Malonyl-CoA => Malonyl-[acyl-carrier protein]. Malonyl-CoA + Acyl-carrier protein <=> CoA + Malonyl-[acyl-carrier protein] (R01626, EC 2.3.1.39, 2.3.1.85). Catalysed by [acyl-carrier-protein] S-malonyltransferase: MCAT (119936642); fatty acid synthase, animal type: FASN.
3. From the substrate of step 1: Acetyl-CoA => Acetyl-[acyl-carrier protein]. Acetyl-CoA + Acyl-carrier protein <=> CoA + Acetyl-[acyl-carrier protein] (R01624, EC 2.3.1.85). Catalysed by fatty acid synthase, animal type: FASN.
4. Acetyl-[acyl-carrier protein] + Malonyl-[acyl-carrier protein] => Acetoacetyl-[acp]. Reaction R04355 (FASN, OXSM), as in step 1 of module M00083.

Further reactions
* Hexadecanoic acid => Palmitoyl-CoA. ATP + Hexadecanoic acid + CoA <=> AMP + Palmitoyl-CoA + Diphosphate (R01280, EC 6.2.1.3). Catalysed by long-chain-fatty-acid---CoA ligase: ACSL4 (119929507), ACSL3 (119930493), ACSL1 (119935583), ACSL5 (119938338), ACSL6 (119950053); long-chain-fatty-acid---CoA ligase: ACSBG2 (119919511), ACSBG1 (119945901).
* Hexadecanoyl-[acp] => Hexadecanoic acid. Hexadecanoyl-[acp] + H2O <=> Acyl-carrier protein + Hexadecanoic acid (R01706, EC 2.3.1.85). Catalysed by fatty acid synthase, animal type: FASN.
* Hexadecanoyl-[acp] => 3-Oxostearoyl-[acp]. Hexadecanoyl-[acp] + Malonyl-[acyl-carrier protein] <=> 3-Oxostearoyl-[acp] + Acyl-carrier protein + CO2 (R07762, EC 2.3.1.179, 2.3.1.199). Catalysed by 3-oxoacyl-[acyl-carrier-protein] synthase II: OXSM; elongation of very long chain fatty acids protein 6: ELOVL6 (119935790).
* Palmitoyl-CoA => Hexadecanoic acid. Palmitoyl-CoA + H2O <=> CoA + Hexadecanoic acid (R01274, EC 3.1.2.22). Catalysed by palmitoyl-protein thioesterase: PPT1 (119938109), PPT2 (119946859).
* Palmitoyl-CoA => 3-Oxostearoyl-CoA. Malonyl-CoA + Palmitoyl-CoA <=> 3-Oxostearoyl-CoA + CoA + CO2 (R07758, EC 2.3.1.199). Catalysed by elongation of very long chain fatty acids protein 6: ELOVL6.
* 3-Oxostearoyl-CoA => 3-Hydroxyoctadecanoyl-CoA. 3-Oxostearoyl-CoA + NADPH + H+ <=> 3-Hydroxyoctadecanoyl-CoA + NADP+ (R07759, EC 1.1.1.330). Catalysed by 17beta-estradiol 17-dehydrogenase / very-long-chain 3-oxoacyl-CoA reductase: HSD17B12 (119943485).
* 3-Hydroxyoctadecanoyl-CoA => (2E)-Octadecenoyl-CoA. 3-Hydroxyoctadecanoyl-CoA <=> (2E)-Octadecenoyl-CoA + H2O (R07760, EC 4.2.1.134). Catalysed by very-long-chain (3R)-3-hydroxyacyl-CoA dehydratase: HACD2 (119928748), HACD1 (119936220), HACD3 (119945777), HACD4 (119949098).
* (2E)-Octadecenoyl-CoA => Stearoyl-CoA. (2E)-Octadecenoyl-CoA + NADPH + H+ <=> Stearoyl-CoA + NADP+ (R07761, EC 1.3.1.93). Catalysed by very-long-chain enoyl-CoA reductase: 119926671, TECR (119950169).
* Links Stearoyl-CoA and Oleoyl-CoA. Stearoyl-CoA + 2 Ferrocytochrome b5 + Oxygen + 2 H+ <=> Oleoyl-CoA + 2 Ferricytochrome b5 + 2 H2O (R02222, EC 1.14.19.1). Catalysed by stearoyl-CoA desaturase (Delta-9 desaturase): SCD (119938032).
* Linoleoyl-CoA => gamma-Linolenoyl-CoA. Linoleoyl-CoA + 2 Ferrocytochrome b5 + Oxygen + 2 H+ <=> gamma-Linolenoyl-CoA + 2 Ferricytochrome b5 + 2 H2O (R03814, EC 1.14.19.3). Catalysed by acyl-CoA 6-desaturase (Delta-6 desaturase): FADS2 (119943637).
* (9Z,12Z,15Z)-Octadecatrienoyl-CoA => (6Z,9Z,12Z,15Z)-Octadecatetraenoyl-CoA. (9Z,12Z,15Z)-Octadecatrienoyl-CoA + 2 Ferrocytochrome b5 + Oxygen + 2 H+ <=> (6Z,9Z,12Z,15Z)-Octadecatetraenoyl-CoA + 2 Ferricytochrome b5 + 2 H2O (R07933, EC 1.14.19.3). Catalysed by acyl-CoA 6-desaturase (Delta-6 desaturase): FADS2.
* Oleoyl-CoA => (6Z,9Z)-Octadecadienoyl-CoA. Oleoyl-CoA + 2 Ferrocytochrome b5 + Oxygen + 2 H+ <=> (6Z,9Z)-Octadecadienoyl-CoA + 2 Ferricytochrome b5 + 2 H2O (R12167, EC 1.14.19.3). Catalysed by acyl-CoA 6-desaturase (Delta-6 desaturase): FADS2.
* L-Palmitoylcarnitine => Palmitoyl-CoA. Palmitoyl-CoA + L-Carnitine <=> CoA + L-Palmitoylcarnitine (R01923, EC 2.3.1.21). Catalysed by carnitine O-palmitoyltransferase 1, liver isoform: CPT1A (119943245); carnitine O-palmitoyltransferase 1, muscle isoform: CPT1B (119937059); carnitine O-palmitoyltransferase 1, brain isoform: CPT1C (119933274).
* (9Z,12Z,15Z,18Z,21Z)-Tetracosapentaenoyl-CoA => (6Z,9Z,12Z,15Z,18Z,21Z)-Tetracosahexaenoyl-CoA. (9Z,12Z,15Z,18Z,21Z)-Tetracosapentaenoyl-CoA + 2 Ferrocytochrome b5 + Oxygen + 2 H+ <=> (6Z,9Z,12Z,15Z,18Z,21Z)-Tetracosahexaenoyl-CoA + 2 Ferricytochrome b5 + 2 H2O (R11110, EC 1.14.19.3). Catalysed by acyl-CoA 6-desaturase (Delta-6 desaturase): FADS2.
* (9Z,12Z,15Z,18Z)-Tetracosatetraenoyl-CoA => (6Z,9Z,12Z,15Z,18Z)-Tetracosapentaenoyl-CoA. (9Z,12Z,15Z,18Z)-Tetracosatetraenoyl-CoA + 2 Ferrocytochrome b5 + Oxygen + 2 H+ <=> (6Z,9Z,12Z,15Z,18Z)-Tetracosapentaenoyl-CoA + 2 Ferricytochrome b5 + 2 H2O (R11111, EC 1.14.19.3). Catalysed by acyl-CoA 6-desaturase (Delta-6 desaturase): FADS2.
* Icosenoyl-CoA => (8Z,11Z)-Icosadienoyl-CoA. Icosenoyl-CoA + 2 Ferrocytochrome b5 + Oxygen + 2 H+ <=> (8Z,11Z)-Icosadienoyl-CoA + 2 Ferricytochrome b5 + 2 H2O (R12168, EC 1.14.19.3). Catalysed by acyl-CoA 6-desaturase (Delta-6 desaturase): FADS2.
* (8Z,11Z)-Icosadienoyl-CoA => (5Z,8Z,11Z)-Icosatrienoyl-CoA. (8Z,11Z)-Icosadienoyl-CoA + 2 Ferrocytochrome b5 + Oxygen + 2 H+ <=> (5Z,8Z,11Z)-Icosatrienoyl-CoA + 2 Ferricytochrome b5 + 2 H2O (R12169, EC 1.14.19.44). Catalysed by acyl-CoA (8-3)-desaturase (Delta-5 desaturase): FADS1 (119943638).
* (11Z,14Z,17Z)-Icosatrienoyl-CoA => (8Z,11Z,14Z,17Z)-Icosatetraenoyl-CoA. (11Z,14Z,17Z)-Icosatrienoyl-CoA + 2 Ferrocytochrome b5 + Oxygen + 2 H+ <=> (8Z,11Z,14Z,17Z)-Icosatetraenoyl-CoA + 2 Ferricytochrome b5 + 2 H2O (R12170, EC 1.14.19.3). Catalysed by acyl-CoA 6-desaturase (Delta-6 desaturase): FADS2.
* (8Z,11Z,14Z,17Z)-Icosatetraenoyl-CoA => (5Z,8Z,11Z,14Z,17Z)-Icosapentaenoyl-CoA. (8Z,11Z,14Z,17Z)-Icosatetraenoyl-CoA + 2 Ferrocytochrome b5 + Oxygen + 2 H+ <=> (5Z,8Z,11Z,14Z,17Z)-Icosapentaenoyl-CoA + 2 Ferricytochrome b5 + 2 H2O (R11060, EC 1.14.19.44). Catalysed by acyl-CoA (8-3)-desaturase (Delta-5 desaturase): FADS1.
* (11Z,14Z)-Icosadienoyl-CoA => 8,11,14-Eicosatrienoyl-CoA. (11Z,14Z)-Icosadienoyl-CoA + 2 Ferrocytochrome b5 + Oxygen + 2 H+ <=> 8,11,14-Eicosatrienoyl-CoA + 2 Ferricytochrome b5 + 2 H2O (R12171, EC 1.14.19.3). Catalysed by acyl-CoA 6-desaturase (Delta-6 desaturase): FADS2.
* 8,11,14-Eicosatrienoyl-CoA => Arachidonyl-CoA. 8,11,14-Eicosatrienoyl-CoA + 2 Ferrocytochrome b5 + Oxygen + 2 H+ <=> Arachidonyl-CoA + 2 Ferricytochrome b5 + 2 H2O (R11059, EC 1.14.19.44). Catalysed by acyl-CoA (8-3)-desaturase (Delta-5 desaturase): FADS1.
* Malonate => Malonyl-CoA. ATP + Malonate + CoA <=> AMP + Diphosphate + Malonyl-CoA (R12300, EC 6.2.1.76, 6.2.1.-). Catalysed by malonyl-CoA/methylmalonyl-CoA synthetase: ACSF3 (119935141).

Other genes on the map
* ELOVL2 (119949645): elongation of very long chain fatty acids protein 2 [K10205; EC 2.3.1.199]
* ELOVL5 (119937526): elongation of very long chain fatty acids protein 5 [K10244; EC 2.3.1.199]
* ELOVL1 (119945178): elongation of very long chain fatty acids protein 1 [K10247; EC 2.3.1.199]
* ELOVL3 (119938327): elongation of very long chain fatty acids protein 3 [K10248; EC 2.3.1.199]
* ELOVL4 (119940960): elongation of very long chain fatty acids protein 4 [K10249; EC 2.3.1.199]
* ELOVL7 (119944724): elongation of very long chain fatty acids protein 7 [K10250; EC 2.3.1.199]
* HSD17B8 (119922287): 17beta-estradiol 17-dehydrogenase / 3alpha(17beta)-hydroxysteroid dehydrogenase (NAD+) / 3-oxoacyl-[acyl-carrier protein] reductase alpha subunit [K13370; EC 1.1.1.62, 1.1.1.239]

Modules complete in this genome
* beta-Oxidation, acyl-CoA synthesis (M00086)
* Fatty acid elongation in endoplasmic reticulum (M00415)
* Fatty acid biosynthesis, initiation (M00082)
* Fatty acid biosynthesis, elongation (M00083)
* Fatty acid elongation in mitochondria (M00085)
* beta-Oxidation (M00087)
* beta-Oxidation, peroxisome, VLCFA (M00861)
* Fatty acid biosynthesis in mitochondria, animals (M00873)
